One subsystem of model_modified (SysBioChalmers/EnzymeConstrained_humanModels), a genome-scale metabolic model of Homo sapiens: 1785 reactions and 360 genes (part 5 of 9).

- cysteine [extracellular] + Na+ [extracellular] + proline [cytosol] -> cysteine [cytosol] + Na+ [cytosol] + proline [extracellular]. HMR_5716, encoded by SLC7A6. PMID 14770309, 14770310.
- cysteine [cytosol] + Na+ [extracellular] + valine [extracellular] -> cysteine [extracellular] + Na+ [cytosol] + valine [cytosol]. HMR_5775, encoded by SLC7A6. PMID 14770309, 14770310.
- cysteine [extracellular] + Na+ [extracellular] + valine [cytosol] -> cysteine [cytosol] + Na+ [cytosol] + valine [extracellular]. HMR_5718, encoded by SLC7A6. PMID 14770309, 14770310.
- cysteine [cytosol] + Na+ [extracellular] + threonine [extracellular] -> cysteine [extracellular] + Na+ [cytosol] + threonine [cytosol]. HMR_5790, encoded by SLC7A6 or SLC1A5 or SLC1A4. PMID 14770309, 14770310.
- cysteine [extracellular] + Na+ [extracellular] + threonine [cytosol] -> cysteine [cytosol] + Na+ [cytosol] + threonine [extracellular]. HMR_5719, encoded by SLC7A6 or SLC1A5 or SLC1A4 or SLC7A11. PMID 14770309, 14770310.
- cysteine [cytosol] + homoserine [extracellular] + Na+ [extracellular] -> cysteine [extracellular] + homoserine [cytosol] + Na+ [cytosol]. HMR_5805, encoded by SLC7A6. PMID 14770309, 14770310.
- cysteine [extracellular] + homoserine [cytosol] + Na+ [extracellular] -> cysteine [cytosol] + homoserine [extracellular] + Na+ [cytosol]. HMR_5720, encoded by SLC7A6. PMID 14770309, 14770310.
- cysteine [cytosol] + isoleucine [extracellular] + Na+ [extracellular] -> cysteine [extracellular] + isoleucine [cytosol] + Na+ [cytosol]. HMR_5820, encoded by SLC7A6. PMID 14770309, 14770310.
- cysteine [extracellular] + isoleucine [cytosol] + Na+ [extracellular] -> cysteine [cytosol] + isoleucine [extracellular] + Na+ [cytosol]. HMR_5721, encoded by SLC7A6. PMID 14770309, 14770310.
- isoleucine [cytosol] <-> isoleucine [extracellular]. HMR_5092, encoded by (SLC7A8 and SLC3A2) or SLC7A2 or SLC7A5 or SLC36A1 or SLC7A1 or SLC43A1 or SLC7A7 or SLC43A2. PMID 12930836, 16288981, 911815, 10049700, 10574970, 11389679, 11557028, 11564694, 12824232, 14574404.
- isoleucine [extracellular] + Na+ [extracellular] -> isoleucine [cytosol] + Na+ [cytosol]. HMR_5316, encoded by SLC6A15 or SLC6A14. PMID 12930836, 17322374.
- glycine [cytosol] + isoleucine [extracellular] <-> glycine [extracellular] + isoleucine [cytosol]. HMR_5472, encoded by SLC7A5. PMID 14770309, 14770310.
- glycine [extracellular] -> glycine [cytosol]. HMR_5076, encoded by (SLC7A8 and SLC3A2) or SLC7A2 or SLC7A5 or SLC36A1 or SLC7A1 or SLC43A1 or SLC7A7 or SLC43A2. PMID 12930836, 16288981, 911815, 10049700, 10574970, 11389679, 11557028, 11564694, 12824232, 14574404.
- glycine [cytosol] + serine [extracellular] <-> glycine [extracellular] + serine [cytosol]. HMR_5460, encoded by SLC7A5 or SLC3A2. PMID 14770309, 14770310.
- glycine [extracellular] + Na+ [extracellular] -> glycine [cytosol] + Na+ [cytosol]. HMR_5320, encoded by SLC38A2 or SLC6A14. PMID 12845534, 10823827, 11452978, 15632147.
- glycine [cytosol] + methionine [extracellular] <-> glycine [extracellular] + methionine [cytosol]. HMR_5461, encoded by SLC7A5. PMID 14770309, 14770310.
- glycine [cytosol] + tryptophan [extracellular] <-> glycine [extracellular] + tryptophan [cytosol]. HMR_5462, encoded by SLC7A5. PMID 14770309, 14770310.
- glycine [cytosol] + phenylalanine [extracellular] <-> glycine [extracellular] + phenylalanine [cytosol]. HMR_5463, encoded by SLC7A5. PMID 14770309, 14770310.
- glycine [cytosol] + tyrosine [extracellular] <-> glycine [extracellular] + tyrosine [cytosol]. HMR_5464, encoded by SLC7A5. PMID 14770309, 14770310.
- glycine [cytosol] + leucine [extracellular] <-> glycine [extracellular] + leucine [cytosol]. HMR_5466, encoded by SLC7A5. PMID 14770309, 14770310.
- glycine [cytosol] + proline [extracellular] <-> glycine [extracellular] + proline [cytosol]. HMR_5467, encoded by SLC7A5. PMID 14770309, 14770310.
- glycine [cytosol] + valine [extracellular] <-> glycine [extracellular] + valine [cytosol]. HMR_5469, encoded by SLC7A5. PMID 14770309, 14770310.
- glycine [cytosol] + threonine [extracellular] <-> glycine [extracellular] + threonine [cytosol]. HMR_5470, encoded by SLC7A5 or SLC3A2. PMID 14770309, 14770310.
- glycine [cytosol] + homoserine [extracellular] <-> glycine [extracellular] + homoserine [cytosol]. HMR_5471, encoded by SLC7A5. PMID 14770309, 14770310.
- glycine [extracellular] + Na+ [extracellular] + serine [cytosol] -> glycine [cytosol] + Na+ [cytosol] + serine [extracellular]. HMR_5589, encoded by SLC7A6 or SLC7A5. PMID 14770309, 14770310.
- glycine [cytosol] + Na+ [extracellular] + serine [extracellular] -> glycine [extracellular] + Na+ [cytosol] + serine [cytosol]. HMR_5632, encoded by SLC7A6 or SLC7A5. PMID 14770309, 14770310.
- glycine [extracellular] + methionine [cytosol] + Na+ [extracellular] -> glycine [cytosol] + methionine [extracellular] + Na+ [cytosol]. HMR_5590, encoded by SLC7A6 or SLC7A5. PMID 14770309, 14770310.
- glycine [cytosol] + methionine [extracellular] + Na+ [extracellular] -> glycine [extracellular] + methionine [cytosol] + Na+ [cytosol]. HMR_5647, encoded by SLC7A6 or SLC7A5. PMID 14770309, 14770310.
- glycine [extracellular] + Na+ [extracellular] + tryptophan [cytosol] -> glycine [cytosol] + Na+ [cytosol] + tryptophan [extracellular]. HMR_5591, encoded by SLC7A6 or SLC7A5. PMID 14770309, 14770310.
- glycine [cytosol] + Na+ [extracellular] + tryptophan [extracellular] -> glycine [extracellular] + Na+ [cytosol] + tryptophan [cytosol]. HMR_5662, encoded by SLC7A6 or SLC7A5. PMID 14770309, 14770310.
- glycine [extracellular] + Na+ [extracellular] + phenylalanine [cytosol] -> glycine [cytosol] + Na+ [cytosol] + phenylalanine [extracellular]. HMR_5592, encoded by SLC7A6 or SLC7A5. PMID 14770309, 14770310.
- glycine [cytosol] + Na+ [extracellular] + phenylalanine [extracellular] -> glycine [extracellular] + Na+ [cytosol] + phenylalanine [cytosol]. HMR_5677, encoded by SLC7A6. PMID 14770309, 14770310.
- glycine [extracellular] + Na+ [extracellular] + tyrosine [cytosol] -> glycine [cytosol] + Na+ [cytosol] + tyrosine [extracellular]. HMR_5593, encoded by SLC7A6 or SLC7A5. PMID 14770309, 14770310.
- glycine [cytosol] + Na+ [extracellular] + tyrosine [extracellular] -> glycine [extracellular] + Na+ [cytosol] + tyrosine [cytosol]. HMR_5692, encoded by SLC7A6. PMID 14770309, 14770310.
- glycine [extracellular] + leucine [cytosol] + Na+ [extracellular] -> glycine [cytosol] + leucine [extracellular] + Na+ [cytosol]. HMR_5595, encoded by SLC7A6 or SLC7A5. PMID 14770309, 14770310.
- glycine [cytosol] + leucine [extracellular] + Na+ [extracellular] -> glycine [extracellular] + leucine [cytosol] + Na+ [cytosol]. HMR_5722, encoded by SLC7A6. PMID 14770309, 14770310.
- glycine [extracellular] + Na+ [extracellular] + proline [cytosol] -> glycine [cytosol] + Na+ [cytosol] + proline [extracellular]. HMR_5596, encoded by SLC7A6 or SLC7A5. PMID 14770309, 14770310.
- glycine [cytosol] + Na+ [extracellular] + proline [extracellular] -> glycine [extracellular] + Na+ [cytosol] + proline [cytosol]. HMR_5737, encoded by SLC7A6. PMID 14770309, 14770310.
- glycine [extracellular] + Na+ [extracellular] + valine [cytosol] -> glycine [cytosol] + Na+ [cytosol] + valine [extracellular]. HMR_5598, encoded by SLC7A6 or SLC7A5. PMID 14770309, 14770310.
- glycine [cytosol] + Na+ [extracellular] + valine [extracellular] -> glycine [extracellular] + Na+ [cytosol] + valine [cytosol]. HMR_5767, encoded by SLC7A6. PMID 14770309, 14770310.
- glycine [extracellular] + Na+ [extracellular] + threonine [cytosol] -> glycine [cytosol] + Na+ [cytosol] + threonine [extracellular]. HMR_5599, encoded by SLC7A6 or SLC7A5. PMID 14770309, 14770310.
- glycine [cytosol] + Na+ [extracellular] + threonine [extracellular] -> glycine [extracellular] + Na+ [cytosol] + threonine [cytosol]. HMR_5782, encoded by SLC7A6. PMID 14770309, 14770310.
- glycine [extracellular] + homoserine [cytosol] + Na+ [extracellular] -> glycine [cytosol] + homoserine [extracellular] + Na+ [cytosol]. HMR_5600, encoded by SLC7A6 or SLC7A5. PMID 14770309, 14770310.
- glycine [cytosol] + homoserine [extracellular] + Na+ [extracellular] -> glycine [extracellular] + homoserine [cytosol] + Na+ [cytosol]. HMR_5797, encoded by SLC7A6. PMID 14770309, 14770310.
- glycine [extracellular] + isoleucine [cytosol] + Na+ [extracellular] -> glycine [cytosol] + isoleucine [extracellular] + Na+ [cytosol]. HMR_5601, encoded by SLC7A6 or SLC7A5. PMID 14770309, 14770310.
- glycine [cytosol] + isoleucine [extracellular] + Na+ [extracellular] -> glycine [extracellular] + isoleucine [cytosol] + Na+ [cytosol]. HMR_5812, encoded by SLC7A6. PMID 14770309, 14770310.
- glycine [extracellular] + Na+ [extracellular] + ornithine [cytosol] -> glycine [cytosol] + Na+ [cytosol] + ornithine [extracellular]. HMR_5829, encoded by SLC7A6. PMID 14770309, 14770310.
- glycine [lysosome] + H+ [lysosome] <-> glycine [cytosol] + H+ [cytosol]. Transport of Glycine   via Proton Symport, Reversible, Lysosomal (EC 2.7.1.31), encoded by SLC36A1. PMID 11390972, 11959859.
- H2O + Glycyl-Glycine <-> 2 glycine in the cytosol. Hydrolysis of Glycylycine for Uptake, encoded by CNDP2. PMID 6993048, 4919261, 20178671, 12473676.
- H2O + Glycylsarcosine <-> glycine + sarcosine in the cytosol. Hydrolysis of Glycylsarcosine for Uptake, encoded by TPP1. PMID 6746633, 4778946, 7171621, 3293467.
- H2O + L-Prolinylglycine <-> glycine + proline in the cytosol. Hydrolysis of Glycylproline, encoded by PEPD. PMID 15552267.
- H2O + Glycylleucine <-> glycine + leucine in the cytosol. Hydrolysis of Glycylleucine (EC 3.4.11.2), encoded by DPEP1 or CNDP2. PMID 4074331, 964683.
- H2O + Glycylproline <-> glycine + proline in the cytosol. Hydrolysis of Prolylglycine (EC 3.4.13.18), encoded by PEPD. PMID 14580160, 2317925, 18340504.
- glycine [cytosol] <-> glycine [mitochondria]. HMR_5124, no gene assigned.
- proline [cytosol] -> proline [extracellular]. HMR_5087, encoded by SLC7A2 or SLC7A8 or SLC7A5 or SLC36A1 or SLC7A1 or SLC43A1 or SLC7A7 or SLC43A2. PMID 12930836, 16288981, 911815, 10049700, 10574970, 11389679, 11557028, 11564694, 12824232, 14574404.
- Na+ [extracellular] + proline [extracellular] -> Na+ [cytosol] + proline [cytosol]. HMR_5322, encoded by SLC6A15 or SLC38A2. PMID 12845534, 10823827, 11452978, 15632147.
- proline [cytosol] + serine [extracellular] <-> proline [extracellular] + serine [cytosol]. HMR_5506, encoded by SLC7A5. PMID 14770309, 14770310.
- methionine [cytosol] + proline [extracellular] <-> methionine [extracellular] + proline [cytosol]. HMR_5517, encoded by SLC7A5. PMID 14770309, 14770310.
- methionine [extracellular] + Na+ [extracellular] -> methionine [cytosol] + Na+ [cytosol]. HMR_5324, encoded by SLC6A15 or SLC38A2 or SLC22A5 or SLC6A14. PMID 12845534.
- methionine [cytosol] -> methionine [extracellular]. HMR_5073, encoded by (SLC7A8 and SLC3A2) or SLC7A2 or SLC7A5 or SLC36A1 or SLC7A1 or SLC43A1 or SLC7A7 or SLC43A2. PMID 12930836, 16288981, 911815, 10049700, 10574970, 11389679, 11557028, 11564694, 12824232, 14574404.
- methionine [cytosol] + serine [extracellular] <-> methionine [extracellular] + serine [cytosol]. HMR_5500, encoded by SLC7A5. PMID 14770309, 14770310.
- methionine [cytosol] + tryptophan [extracellular] <-> methionine [extracellular] + tryptophan [cytosol]. HMR_5512, encoded by SLC7A5. PMID 14770309, 14770310.
- methionine [cytosol] + phenylalanine [extracellular] <-> methionine [extracellular] + phenylalanine [cytosol]. HMR_5513, encoded by SLC7A5. PMID 14770309, 14770310.
- methionine [cytosol] + tyrosine [extracellular] <-> methionine [extracellular] + tyrosine [cytosol]. HMR_5514, encoded by SLC7A5. PMID 14770309, 14770310.
- leucine [cytosol] + methionine [extracellular] <-> leucine [extracellular] + methionine [cytosol]. HMR_5516, encoded by SLC7A5 and SLC3A2. PMID 14770309, 14770310.
- leucine [cytosol] <-> leucine [extracellular]. HMR_5085, encoded by (SLC7A8 and SLC3A2) or SLC7A2 or SLC7A5 or SLC36A1 or SLC7A1 or SLC43A1 or SLC7A7 or SLC43A2. PMID 12930836, 16288981, 911815, 10049700, 10574970, 11389679, 11557028, 11564694, 12824232, 14574404.
- leucine [extracellular] + Na+ [extracellular] -> leucine [cytosol] + Na+ [cytosol]. HMR_5315, encoded by SLC7A2 or SLC6A15 or SLC38A2 or SLC7A1 or SLC3A2 or SLC6A14. PMID 12930836, 17322374.
- leucine [cytosol] + serine [extracellular] <-> leucine [extracellular] + serine [cytosol]. HMR_5505, encoded by SLC7A5. PMID 14770309, 14770310.
- leucine [cytosol] + tryptophan [extracellular] <-> leucine [extracellular] + tryptophan [cytosol]. HMR_5526, encoded by SLC7A5. PMID 14770309, 14770310.
- leucine [cytosol] + phenylalanine [extracellular] <-> leucine [extracellular] + phenylalanine [cytosol]. HMR_5535, encoded by SLC7A5 or ABCA1. PMID 14770309, 14770310.
- leucine [cytosol] + tyrosine [extracellular] <-> leucine [extracellular] + tyrosine [cytosol]. HMR_5543, encoded by SLC7A5. PMID 14770309, 14770310.
- leucine [cytosol] + proline [extracellular] <-> leucine [extracellular] + proline [cytosol]. HMR_5557, encoded by SLC7A5. PMID 14770309, 14770310.
- leucine [cytosol] + valine [extracellular] <-> leucine [extracellular] + valine [cytosol]. HMR_5559, encoded by SLC7A5. PMID 14770309, 14770310.
- leucine [cytosol] + threonine [extracellular] <-> leucine [extracellular] + threonine [cytosol]. HMR_5560, encoded by SLC7A5. PMID 14770309, 14770310.
- homoserine [cytosol] + leucine [extracellular] <-> homoserine [extracellular] + leucine [cytosol]. HMR_5561, encoded by SLC7A5. PMID 14770309, 14770310.
- homoserine [cytosol] <-> homoserine [extracellular]. HMR_5441, encoded by SLC43A1. PMID 12930836, 16288981, 911815, 10049700, 10574970, 11389679, 11557028, 11564694, 12824232, 14574404.
- homoserine [cytosol] + serine [extracellular] <-> homoserine [extracellular] + serine [cytosol]. HMR_5510, encoded by SLC7A5. PMID 14770309, 14770310.
- homoserine [cytosol] + methionine [extracellular] <-> homoserine [extracellular] + methionine [cytosol]. HMR_5521, encoded by SLC7A5. PMID 14770309, 14770310.
- homoserine [cytosol] + tryptophan [extracellular] <-> homoserine [extracellular] + tryptophan [cytosol]. HMR_5531, encoded by SLC7A5 or ABCA1. PMID 14770309, 14770310.
- homoserine [cytosol] + phenylalanine [extracellular] <-> homoserine [extracellular] + phenylalanine [cytosol]. HMR_5540, encoded by SLC7A5 or ABCA1. PMID 14770309, 14770310.
- homoserine [cytosol] + tyrosine [extracellular] <-> homoserine [extracellular] + tyrosine [cytosol]. HMR_5548, encoded by SLC7A5. PMID 14770309, 14770310.
- homoserine [cytosol] + proline [extracellular] <-> homoserine [extracellular] + proline [cytosol]. HMR_5566, encoded by SLC7A5. PMID 14770309, 14770310.
- homoserine [cytosol] + valine [extracellular] <-> homoserine [extracellular] + valine [cytosol]. HMR_5573, encoded by SLC7A5. PMID 14770309, 14770310.
- homoserine [cytosol] + threonine [extracellular] <-> homoserine [extracellular] + threonine [cytosol]. HMR_5575, encoded by SLC7A5. PMID 14770309, 14770310.
- homoserine [cytosol] + isoleucine [extracellular] <-> homoserine [extracellular] + isoleucine [cytosol]. HMR_5577, encoded by SLC7A5. PMID 14770309, 14770310.
- glutamine [cytosol] + homoserine [extracellular] + Na+ [extracellular] -> glutamine [extracellular] + homoserine [cytosol] + Na+ [cytosol]. HMR_5799, encoded by SLC7A6. PMID 14770309, 14770310.
- glutamine [extracellular] + leucine [cytosol] + Na+ [extracellular] -> glutamine [cytosol] + leucine [extracellular] + Na+ [cytosol]. HMR_5625, encoded by SLC7A6 or SLC7A5. PMID 14770309, 14770310.
- glutamine [cytosol] + leucine [extracellular] + Na+ [extracellular] -> glutamine [extracellular] + leucine [cytosol] + Na+ [cytosol]. HMR_5724, encoded by SLC7A6. PMID 14770309, 14770310.
- glutamine [extracellular] + Na+ [extracellular] + proline [cytosol] -> glutamine [cytosol] + Na+ [cytosol] + proline [extracellular]. HMR_5626, encoded by SLC7A6 or SLC7A5. PMID 14770309, 14770310.
- glutamine [cytosol] + Na+ [extracellular] + proline [extracellular] -> glutamine [extracellular] + Na+ [cytosol] + proline [cytosol]. HMR_5739, encoded by SLC7A6. PMID 14770309, 14770310.
- glutamine [extracellular] + Na+ [extracellular] + valine [cytosol] -> glutamine [cytosol] + Na+ [cytosol] + valine [extracellular]. HMR_5628, encoded by SLC7A6 or SLC7A5. PMID 14770309, 14770310.
- glutamine [cytosol] + Na+ [extracellular] + valine [extracellular] -> glutamine [extracellular] + Na+ [cytosol] + valine [cytosol]. HMR_5769, encoded by SLC7A6. PMID 14770309, 14770310.
- glutamine [extracellular] + Na+ [extracellular] + threonine [cytosol] -> glutamine [cytosol] + Na+ [cytosol] + threonine [extracellular]. HMR_5629, encoded by SLC7A6 or SLC1A5. PMID 14770309, 14770310.
- glutamine [cytosol] + Na+ [extracellular] + threonine [extracellular] -> glutamine [extracellular] + Na+ [cytosol] + threonine [cytosol]. HMR_5784, encoded by SLC7A6 or SLC1A5. PMID 14770309, 14770310.
- glutamine [extracellular] + homoserine [cytosol] + Na+ [extracellular] -> glutamine [cytosol] + homoserine [extracellular] + Na+ [cytosol]. HMR_5630, encoded by SLC7A6 or SLC7A5. PMID 14770309, 14770310.
- glutamine [cytosol] + isoleucine [extracellular] + Na+ [extracellular] -> glutamine [extracellular] + isoleucine [cytosol] + Na+ [cytosol]. HMR_5814, encoded by SLC7A6. PMID 14770309, 14770310.
- glutamine [extracellular] + isoleucine [cytosol] + Na+ [extracellular] -> glutamine [cytosol] + isoleucine [extracellular] + Na+ [cytosol]. HMR_5631, encoded by SLC7A6 or SLC7A5. PMID 14770309, 14770310.
- isoleucine [cytosol] + serine [extracellular] <-> isoleucine [extracellular] + serine [cytosol]. HMR_5511, encoded by SLC7A5. PMID 14770309, 14770310.
- isoleucine [cytosol] + methionine [extracellular] <-> isoleucine [extracellular] + methionine [cytosol]. HMR_5522, encoded by SLC7A5. PMID 14770309, 14770310.
- isoleucine [cytosol] + tryptophan [extracellular] <-> isoleucine [extracellular] + tryptophan [cytosol]. HMR_5532, encoded by SLC7A5 or ABCA1. PMID 14770309, 14770310.
- isoleucine [cytosol] + phenylalanine [extracellular] <-> isoleucine [extracellular] + phenylalanine [cytosol]. HMR_5541, encoded by SLC7A5 or ABCA1. PMID 14770309, 14770310.
- isoleucine [cytosol] + tyrosine [extracellular] <-> isoleucine [extracellular] + tyrosine [cytosol]. HMR_5549, encoded by SLC7A5. PMID 14770309, 14770310.
- isoleucine [cytosol] + leucine [extracellular] <-> isoleucine [extracellular] + leucine [cytosol]. HMR_5562, encoded by SLC7A5. PMID 14770309, 14770310.
- isoleucine [cytosol] + proline [extracellular] <-> isoleucine [extracellular] + proline [cytosol]. HMR_5567, encoded by SLC7A5. PMID 14770309, 14770310.
- isoleucine [cytosol] + valine [extracellular] <-> isoleucine [extracellular] + valine [cytosol]. HMR_5574, encoded by SLC7A5. PMID 14770309, 14770310.
- isoleucine [cytosol] + threonine [extracellular] <-> isoleucine [extracellular] + threonine [cytosol]. HMR_5576, encoded by SLC7A5. PMID 14770309, 14770310.
- isoleucine [extracellular] + Na+ [extracellular] + serine [cytosol] -> isoleucine [cytosol] + Na+ [cytosol] + serine [extracellular]. HMR_5815, encoded by SLC7A6. PMID 14770309, 14770310.
- isoleucine [cytosol] + Na+ [extracellular] + serine [extracellular] -> isoleucine [extracellular] + Na+ [cytosol] + serine [cytosol]. HMR_5646, encoded by SLC7A6 or SLC7A5. PMID 14770309, 14770310.
- isoleucine [extracellular] + methionine [cytosol] + Na+ [extracellular] -> isoleucine [cytosol] + methionine [extracellular] + Na+ [cytosol]. HMR_5816, encoded by SLC7A6. PMID 14770309, 14770310.
- isoleucine [cytosol] + methionine [extracellular] + Na+ [extracellular] -> isoleucine [extracellular] + methionine [cytosol] + Na+ [cytosol]. HMR_5661, encoded by SLC7A6 or SLC7A5. PMID 14770309, 14770310.
- isoleucine [extracellular] + Na+ [extracellular] + tryptophan [cytosol] -> isoleucine [cytosol] + Na+ [cytosol] + tryptophan [extracellular]. HMR_5817, encoded by SLC7A6. PMID 14770309, 14770310.
- isoleucine [cytosol] + Na+ [extracellular] + tryptophan [extracellular] -> isoleucine [extracellular] + Na+ [cytosol] + tryptophan [cytosol]. HMR_5676, encoded by SLC7A6 or SLC7A5. PMID 14770309, 14770310.
- isoleucine [extracellular] + Na+ [extracellular] + phenylalanine [cytosol] -> isoleucine [cytosol] + Na+ [cytosol] + phenylalanine [extracellular]. HMR_5818, encoded by SLC7A6. PMID 14770309, 14770310.
- isoleucine [cytosol] + Na+ [extracellular] + phenylalanine [extracellular] -> isoleucine [extracellular] + Na+ [cytosol] + phenylalanine [cytosol]. HMR_5691, encoded by SLC7A6. PMID 14770309, 14770310.
- isoleucine [extracellular] + Na+ [extracellular] + tyrosine [cytosol] -> isoleucine [cytosol] + Na+ [cytosol] + tyrosine [extracellular]. HMR_5819, encoded by SLC7A6. PMID 14770309, 14770310.
- isoleucine [cytosol] + Na+ [extracellular] + tyrosine [extracellular] -> isoleucine [extracellular] + Na+ [cytosol] + tyrosine [cytosol]. HMR_5706, encoded by SLC7A6. PMID 14770309, 14770310.
- isoleucine [extracellular] + leucine [cytosol] + Na+ [extracellular] -> isoleucine [cytosol] + leucine [extracellular] + Na+ [cytosol]. HMR_5821, encoded by SLC7A6. PMID 14770309, 14770310.
- isoleucine [cytosol] + leucine [extracellular] + Na+ [extracellular] -> isoleucine [extracellular] + leucine [cytosol] + Na+ [cytosol]. HMR_5736, encoded by SLC7A6. PMID 14770309, 14770310.
- isoleucine [extracellular] + Na+ [extracellular] + proline [cytosol] -> isoleucine [cytosol] + Na+ [cytosol] + proline [extracellular]. HMR_5822, encoded by SLC7A6. PMID 14770309, 14770310.
- isoleucine [cytosol] + Na+ [extracellular] + proline [extracellular] -> isoleucine [extracellular] + Na+ [cytosol] + proline [cytosol]. HMR_5751, encoded by SLC7A6. PMID 14770309, 14770310.
- isoleucine [extracellular] + Na+ [extracellular] + valine [cytosol] -> isoleucine [cytosol] + Na+ [cytosol] + valine [extracellular]. HMR_5824, encoded by SLC7A6. PMID 14770309, 14770310.
- isoleucine [cytosol] + Na+ [extracellular] + valine [extracellular] -> isoleucine [extracellular] + Na+ [cytosol] + valine [cytosol]. HMR_5781, encoded by SLC7A6. PMID 14770309, 14770310.
- isoleucine [extracellular] + Na+ [extracellular] + threonine [cytosol] -> isoleucine [cytosol] + Na+ [cytosol] + threonine [extracellular]. HMR_5825, encoded by SLC7A6. PMID 14770309, 14770310.
- isoleucine [cytosol] + Na+ [extracellular] + threonine [extracellular] -> isoleucine [extracellular] + Na+ [cytosol] + threonine [cytosol]. HMR_5796, encoded by SLC7A6. PMID 14770309, 14770310.
- homoserine [cytosol] + isoleucine [extracellular] + Na+ [extracellular] -> homoserine [extracellular] + isoleucine [cytosol] + Na+ [cytosol]. HMR_5826, encoded by SLC7A6. PMID 14770309, 14770310.
- homoserine [extracellular] + Na+ [extracellular] + serine [cytosol] -> homoserine [cytosol] + Na+ [cytosol] + serine [extracellular]. HMR_5800, encoded by SLC7A6. PMID 14770309, 14770310.
- homoserine [cytosol] + Na+ [extracellular] + serine [extracellular] -> homoserine [extracellular] + Na+ [cytosol] + serine [cytosol]. HMR_5645, encoded by SLC7A6 or SLC7A5. PMID 14770309, 14770310.
- homoserine [extracellular] + methionine [cytosol] + Na+ [extracellular] -> homoserine [cytosol] + methionine [extracellular] + Na+ [cytosol]. HMR_5801, encoded by SLC7A6. PMID 14770309, 14770310.
- homoserine [cytosol] + methionine [extracellular] + Na+ [extracellular] -> homoserine [extracellular] + methionine [cytosol] + Na+ [cytosol]. HMR_5660, encoded by SLC7A6 or SLC7A5. PMID 14770309, 14770310.
- homoserine [extracellular] + Na+ [extracellular] + tryptophan [cytosol] -> homoserine [cytosol] + Na+ [cytosol] + tryptophan [extracellular]. HMR_5802, encoded by SLC7A6. PMID 14770309, 14770310.
- homoserine [cytosol] + Na+ [extracellular] + tryptophan [extracellular] -> homoserine [extracellular] + Na+ [cytosol] + tryptophan [cytosol]. HMR_5675, encoded by SLC7A6 or SLC7A5. PMID 14770309, 14770310.
- homoserine [extracellular] + Na+ [extracellular] + phenylalanine [cytosol] -> homoserine [cytosol] + Na+ [cytosol] + phenylalanine [extracellular]. HMR_5803, encoded by SLC7A6. PMID 14770309, 14770310.
- homoserine [cytosol] + Na+ [extracellular] + phenylalanine [extracellular] -> homoserine [extracellular] + Na+ [cytosol] + phenylalanine [cytosol]. HMR_5690, encoded by SLC7A6. PMID 14770309, 14770310.
- homoserine [extracellular] + Na+ [extracellular] + tyrosine [cytosol] -> homoserine [cytosol] + Na+ [cytosol] + tyrosine [extracellular]. HMR_5804, encoded by SLC7A6. PMID 14770309, 14770310.
- homoserine [cytosol] + Na+ [extracellular] + tyrosine [extracellular] -> homoserine [extracellular] + Na+ [cytosol] + tyrosine [cytosol]. HMR_5705, encoded by SLC7A6. PMID 14770309, 14770310.
- homoserine [extracellular] + leucine [cytosol] + Na+ [extracellular] -> homoserine [cytosol] + leucine [extracellular] + Na+ [cytosol]. HMR_5806, encoded by SLC7A6. PMID 14770309, 14770310.
- homoserine [cytosol] + leucine [extracellular] + Na+ [extracellular] -> homoserine [extracellular] + leucine [cytosol] + Na+ [cytosol]. HMR_5735, encoded by SLC7A6. PMID 14770309, 14770310.
- homoserine [extracellular] + Na+ [extracellular] + proline [cytosol] -> homoserine [cytosol] + Na+ [cytosol] + proline [extracellular]. HMR_5807, encoded by SLC7A6. PMID 14770309, 14770310.
- homoserine [cytosol] + Na+ [extracellular] + proline [extracellular] -> homoserine [extracellular] + Na+ [cytosol] + proline [cytosol]. HMR_5750, encoded by SLC7A6. PMID 14770309, 14770310.
- homoserine [extracellular] + Na+ [extracellular] + valine [cytosol] -> homoserine [cytosol] + Na+ [cytosol] + valine [extracellular]. HMR_5809, encoded by SLC7A6. PMID 14770309, 14770310.
- homoserine [cytosol] + Na+ [extracellular] + valine [extracellular] -> homoserine [extracellular] + Na+ [cytosol] + valine [cytosol]. HMR_5780, encoded by SLC7A6. PMID 14770309, 14770310.
- homoserine [extracellular] + Na+ [extracellular] + threonine [cytosol] -> homoserine [cytosol] + Na+ [cytosol] + threonine [extracellular]. HMR_5810, encoded by SLC7A6. PMID 14770309, 14770310.
- homoserine [cytosol] + Na+ [extracellular] + threonine [extracellular] -> homoserine [extracellular] + Na+ [cytosol] + threonine [cytosol]. HMR_5795, encoded by SLC7A6. PMID 14770309, 14770310.
- homoserine [extracellular] + isoleucine [cytosol] + Na+ [extracellular] -> homoserine [cytosol] + isoleucine [extracellular] + Na+ [cytosol]. HMR_5811, encoded by SLC7A6. PMID 14770309, 14770310.
- isoleucine [extracellular] + lysine [cytosol] + Na+ [extracellular] -> isoleucine [cytosol] + lysine [extracellular] + Na+ [cytosol]. HMR_5902, encoded by SLC7A6. PMID 14770309, 14770310.
- arginine [cytosol] + isoleucine [extracellular] + Na+ [extracellular] -> arginine [extracellular] + isoleucine [cytosol] + Na+ [cytosol]. HMR_5903, encoded by SLC7A6. PMID 14770309, 14770310.
- isoleucine [extracellular] + Na+ [extracellular] + ornithine [cytosol] -> isoleucine [cytosol] + Na+ [cytosol] + ornithine [extracellular]. HMR_5904, encoded by SLC7A6. PMID 14770309, 14770310.
- ornithine [extracellular] -> ornithine [cytosol]. HMR_5094, encoded by SLC7A2 or SLC7A1. PMID 14770310, 11004451, 15465786, 16082501, 17466261, 7718542, 10049700, 10072483, 10391915, 10574970, 11311135, 11389679, 11557028, 11564694, 11742812, 11827462, 12117417, 12824232, 14574404, 7690540, 9751058, 9759917, 12883891, 16288981, 1904693, 4424190, 6432599, 9868191.
- alanine [extracellular] + Na+ [extracellular] + ornithine [cytosol] -> alanine [cytosol] + Na+ [cytosol] + ornithine [extracellular]. HMR_5834, encoded by SLC7A6. PMID 14770309, 14770310.
- glutamine [extracellular] + Na+ [extracellular] + ornithine [cytosol] -> glutamine [cytosol] + Na+ [cytosol] + ornithine [extracellular]. HMR_5839, encoded by SLC7A6. PMID 14770309, 14770310.
- Na+ [extracellular] + ornithine [cytosol] + serine [extracellular] -> Na+ [cytosol] + ornithine [extracellular] + serine [cytosol]. HMR_5844, encoded by SLC7A6. PMID 14770309, 14770310.
- serine [cytosol] + tryptophan [extracellular] <-> serine [extracellular] + tryptophan [cytosol]. HMR_5501, encoded by SLC7A5. PMID 14770309, 14770310.
- serine [extracellular] -> serine [cytosol]. HMR_5079, encoded by (SLC7A8 and SLC3A2) or SLC7A2 or SLC7A5 or SLC36A1 or SLC7A1 or SLC43A1 or SLC7A7 or SLC43A2. PMID 12930836, 16288981, 911815, 10049700, 10574970, 11389679, 11557028, 11564694, 12824232, 14574404.
- phenylalanine [cytosol] + serine [extracellular] <-> phenylalanine [extracellular] + serine [cytosol]. HMR_5502, encoded by SLC7A5. PMID 14770309, 14770310.
- phenylalanine [cytosol] <-> phenylalanine [extracellular]. HMR_5082, encoded by (SLC7A8 and SLC3A2) or SLC7A2 or SLC7A5 or SLC36A1 or SLC7A1 or SLC43A1 or SLC7A7 or SLC43A2. PMID 12930836, 16288981, 911815, 10049700, 10574970, 11389679, 11557028, 11564694, 12824232, 14574404.
- Na+ [extracellular] + phenylalanine [extracellular] -> Na+ [cytosol] + phenylalanine [cytosol]. HMR_5319, encoded by SLC7A2 or SLC38A2 or SLC7A1 or SLC6A14.
- phenylalanine [cytosol] + tryptophan [extracellular] <-> phenylalanine [extracellular] + tryptophan [cytosol]. HMR_5523, encoded by SLC7A5. PMID 14770309, 14770310.
- phenylalanine [cytosol] + tyrosine [extracellular] <-> phenylalanine [extracellular] + tyrosine [cytosol]. HMR_5533, encoded by SLC7A5 or ABCA1. PMID 14770309, 14770310.
- phenylalanine [cytosol] + proline [extracellular] <-> phenylalanine [extracellular] + proline [cytosol]. HMR_5536, encoded by SLC7A5 or ABCA1. PMID 14770309, 14770310.
- phenylalanine [cytosol] + valine [extracellular] <-> phenylalanine [extracellular] + valine [cytosol]. HMR_5538, encoded by SLC7A5 or ABCA1. PMID 14770309, 14770310.
- phenylalanine [cytosol] + threonine [extracellular] <-> phenylalanine [extracellular] + threonine [cytosol]. HMR_5539, encoded by SLC7A5 or ABCA1. PMID 14770309, 14770310.
- Na+ [extracellular] + phenylalanine [extracellular] + serine [cytosol] -> Na+ [cytosol] + phenylalanine [cytosol] + serine [extracellular]. HMR_5680, encoded by SLC7A6. PMID 14770309, 14770310.
- Na+ [extracellular] + phenylalanine [cytosol] + serine [extracellular] -> Na+ [cytosol] + phenylalanine [extracellular] + serine [cytosol]. HMR_5637, encoded by SLC7A6 or SLC7A5. PMID 14770309, 14770310.
- methionine [cytosol] + Na+ [extracellular] + phenylalanine [extracellular] -> methionine [extracellular] + Na+ [cytosol] + phenylalanine [cytosol]. HMR_5681, encoded by SLC7A6. PMID 14770309, 14770310.
- methionine [cytosol] + valine [extracellular] <-> methionine [extracellular] + valine [cytosol]. HMR_5519, encoded by SLC7A5. PMID 14770309, 14770310.
- methionine [cytosol] + threonine [extracellular] <-> methionine [extracellular] + threonine [cytosol]. HMR_5520, encoded by SLC7A5. PMID 14770309, 14770310.
- methionine [extracellular] + Na+ [extracellular] + serine [cytosol] -> methionine [cytosol] + Na+ [cytosol] + serine [extracellular]. HMR_5650, encoded by SLC7A6 or SLC7A5. PMID 14770309, 14770310.
- methionine [cytosol] + Na+ [extracellular] + serine [extracellular] -> methionine [extracellular] + Na+ [cytosol] + serine [cytosol]. HMR_5635, encoded by SLC7A6 or SLC7A5. PMID 14770309, 14770310.
- methionine [extracellular] + Na+ [extracellular] + tryptophan [cytosol] -> methionine [cytosol] + Na+ [cytosol] + tryptophan [extracellular]. HMR_5651, encoded by SLC7A6 or SLC7A5. PMID 14770309, 14770310.
- methionine [cytosol] + Na+ [extracellular] + tryptophan [extracellular] -> methionine [extracellular] + Na+ [cytosol] + tryptophan [cytosol]. HMR_5666, encoded by SLC7A6 or SLC7A5. PMID 14770309, 14770310.
- methionine [extracellular] + Na+ [extracellular] + phenylalanine [cytosol] -> methionine [cytosol] + Na+ [cytosol] + phenylalanine [extracellular]. HMR_5652, encoded by SLC7A6 or SLC7A5. PMID 14770309, 14770310.
- methionine [cytosol] + Na+ [extracellular] + tyrosine [extracellular] -> methionine [extracellular] + Na+ [cytosol] + tyrosine [cytosol]. HMR_5696, encoded by SLC7A6. PMID 14770309, 14770310.
- methionine [extracellular] + Na+ [extracellular] + tyrosine [cytosol] -> methionine [cytosol] + Na+ [cytosol] + tyrosine [extracellular]. HMR_5653, encoded by SLC7A6 or SLC7A5. PMID 14770309, 14770310.
- leucine [extracellular] + methionine [cytosol] + Na+ [extracellular] -> leucine [cytosol] + methionine [extracellular] + Na+ [cytosol]. HMR_5726, encoded by SLC7A6. PMID 14770309, 14770310.
- leucine [cytosol] + Na+ [extracellular] + serine [extracellular] -> leucine [extracellular] + Na+ [cytosol] + serine [cytosol]. HMR_5640, encoded by SLC7A6 or SLC7A5. PMID 14770309, 14770310.
- leucine [extracellular] + Na+ [extracellular] + serine [cytosol] -> leucine [cytosol] + Na+ [cytosol] + serine [extracellular]. HMR_5725, encoded by SLC7A6. PMID 14770309, 14770310.
- leucine [cytosol] + methionine [extracellular] + Na+ [extracellular] -> leucine [extracellular] + methionine [cytosol] + Na+ [cytosol]. HMR_5655, encoded by SLC7A6 or SLC7A5. PMID 14770309, 14770310.
- leucine [extracellular] + Na+ [extracellular] + tryptophan [cytosol] -> leucine [cytosol] + Na+ [cytosol] + tryptophan [extracellular]. HMR_5727, encoded by SLC7A6. PMID 14770309, 14770310.
- leucine [cytosol] + Na+ [extracellular] + tryptophan [extracellular] -> leucine [extracellular] + Na+ [cytosol] + tryptophan [cytosol]. HMR_5670, encoded by SLC7A6 or SLC7A5. PMID 14770309, 14770310.
- leucine [extracellular] + Na+ [extracellular] + phenylalanine [cytosol] -> leucine [cytosol] + Na+ [cytosol] + phenylalanine [extracellular]. HMR_5728, encoded by SLC7A6. PMID 14770309, 14770310.
- leucine [cytosol] + Na+ [extracellular] + phenylalanine [extracellular] -> leucine [extracellular] + Na+ [cytosol] + phenylalanine [cytosol]. HMR_5685, encoded by SLC7A6. PMID 14770309, 14770310.
- leucine [extracellular] + Na+ [extracellular] + tyrosine [cytosol] -> leucine [cytosol] + Na+ [cytosol] + tyrosine [extracellular]. HMR_5729, encoded by SLC7A6. PMID 14770309, 14770310.
- leucine [cytosol] + Na+ [extracellular] + tyrosine [extracellular] -> leucine [extracellular] + Na+ [cytosol] + tyrosine [cytosol]. HMR_5700, encoded by SLC7A6. PMID 14770309, 14770310.
- leucine [extracellular] + Na+ [extracellular] + proline [cytosol] -> leucine [cytosol] + Na+ [cytosol] + proline [extracellular]. HMR_5731, encoded by SLC7A6. PMID 14770309, 14770310.
- leucine [cytosol] + Na+ [extracellular] + proline [extracellular] -> leucine [extracellular] + Na+ [cytosol] + proline [cytosol]. HMR_5746, encoded by SLC7A6. PMID 14770309, 14770310.
- leucine [extracellular] + Na+ [extracellular] + valine [cytosol] -> leucine [cytosol] + Na+ [cytosol] + valine [extracellular]. HMR_5733, encoded by SLC7A6. PMID 14770309, 14770310.
- leucine [cytosol] + Na+ [extracellular] + valine [extracellular] -> leucine [extracellular] + Na+ [cytosol] + valine [cytosol]. HMR_5776, encoded by SLC7A6. PMID 14770309, 14770310.
- leucine [extracellular] + Na+ [extracellular] + threonine [cytosol] -> leucine [cytosol] + Na+ [cytosol] + threonine [extracellular]. HMR_5734, encoded by SLC7A6. PMID 14770309, 14770310.
- leucine [cytosol] + Na+ [extracellular] + threonine [extracellular] -> leucine [extracellular] + Na+ [cytosol] + threonine [cytosol]. HMR_5791, encoded by SLC7A6. PMID 14770309, 14770310.
- leucine [extracellular] + lysine [cytosol] + Na+ [extracellular] -> leucine [cytosol] + lysine [extracellular] + Na+ [cytosol]. HMR_5872, encoded by SLC7A6. PMID 14770309, 14770310.
- L-dopa [extracellular] + leucine [cytosol] -> L-dopa [cytosol] + leucine [extracellular]. Transport of 3, 4-Dihydroxy-L-Phenylalanine by Lat1 in Association with 4F2Hc, Across the Apical Surface of the Membranes, encoded by SLC7A5 and SLC3A2. PMID 19035290, 12634921, 11901210.
- arginine [cytosol] + leucine [extracellular] + Na+ [extracellular] -> arginine [extracellular] + leucine [cytosol] + Na+ [cytosol]. HMR_5873, encoded by SLC7A6 or SLC7A7 or SLC3A2. PMID 14770309, 14770310.
- H2O + Leucylleucine <-> 2 leucine in the cytosol. Hydrolysis of Leucylleucine (EC 3.4.13), encoded by LAP3. PMID 1908238, 1931152.
- leucine [cytosol] + kynurenine [extracellular] <-> kynurenine [cytosol] + leucine [extracellular]. Transport of L-Kynurenine (EC 5.1.3.1), encoded by SLC43A1.

Subsystem: Transport reactions